Taurine and hypotaurine metabolism in Lacticaseibacillus rhamnosus
Subsystem of Lactobacillus rhamnosus strain Lrh22 (Tjmoutinho/Lactobacillus), a genome-scale metabolic model of Lacticaseibacillus rhamnosus. It holds 3 reactions and 4 genes.
The model file names no subsystems; reactions are grouped by the subsystem or pathway that their identifiers have in BiGG, VMH, KEGG or MetaCyc, so a group may be only a fragment of its pathway.

reaction | equation | compartment | EC | gene rule | PMID
ATP:acetate phosphotransferase | ATP + Acetate <-> ADP + Acetylphosphate | cytosol | 2.7.2.1, 2.7.2.15 | 47715_._144_._peg_._911 or 47715_._144_._peg_._94 | -
acetyl-CoA:phosphate acetyltransferase | Phosphate + Acetyl-CoA <-> CoA + Acetylphosphate | cytosol | 2.3.1.8 | 47715_._144_._peg_._535 | -
L-arginine:taurine amidinotransferase | L-Arginine + Taurine <-> Ornithine + Taurocyamine | cytosol | 2.1.4.1 | 47715_._144_._peg_._1191 | -